One subsystem of AGORA2 Escherichia coli P0304777 11, a genome-scale metabolic model of Escherichia coli P0304777 11, version 2.01: 1141 reactions (part 1 of 5).

1. 1,5-Diaminopentane diffusion extracellular to periplasm
   1,5-Diaminopentane [extracellular space] <=> 1,5-Diaminopentane [periplasm]

2. Lysine/Cadaverine antiporter, periplasmatic
   1,5-Diaminopentane [cytosol] + H+ [periplasm] + L-lysine [periplasm] <=> 1,5-Diaminopentane [periplasm] + H+ [cytosol] + L-lysine [cytosol]

3. L-lysine reversible transport via proton symport, periplasmatic
   H+ [periplasm] + L-lysine [periplasm] <=> H+ [cytosol] + L-lysine [cytosol]

4. L-lysine transport out via proton antiport (cytoplasm to extracellular), periplasmatic
   H+ [periplasm] + L-lysine [cytosol] => H+ [cytosol] + L-lysine [periplasm]

5. L-lysine diffusion extracellular to periplasm
   L-lysine [extracellular space] <=> L-lysine [periplasm]

6. 1,5-Diaminopentane (cadaverine) export, periplasmatic
   1,5-Diaminopentane [cytosol] => 1,5-Diaminopentane [periplasm]

7. 1-hydroxy S-ibuprofen-glucuronide diffusion extracellular to periplasm
   1-hydroxy S-ibuprofen-glucuronide [extracellular space] <=> 1-hydroxy S-ibuprofen-glucuronide [periplasm]

8. Glucuronate transport in via proton symport (in),1-hydroxy S-ibuprofen-glucuronide, periplasmatic
   1-hydroxy S-ibuprofen-glucuronide [periplasm] + H+ [periplasm] => 1-hydroxy S-ibuprofen-glucuronide [cytosol] + H+ [cytosol]

9. beta-glucuronidase reaction product export,1-hydroxy S-ibuprofen, periplasmatic
   1-hydroxy S-ibuprofen [cytosol] => 1-hydroxy S-ibuprofen [periplasm]

10. 1-hydroxy S-ibuprofen diffusion extracellular to periplasm
   1-hydroxy S-ibuprofen [extracellular space] <=> 1-hydroxy S-ibuprofen [periplasm]

11. 1-OH-midazolam-glucuronide diffusion extracellular to periplasm
   1-OH-midazolam-glucuronide [extracellular space] <=> 1-OH-midazolam-glucuronide [periplasm]

12. Glucuronate transport in via proton symport 1-OH-midazolam-glucuronide, periplasmatic
   1-OH-midazolam-glucuronide [periplasm] + H+ [periplasm] => 1-OH-midazolam-glucuronide [cytosol] + H+ [cytosol]

13. beta-glucuronidase reaction product export 1-OH-midazolam, periplasmatic
   1-OH-midazolam [cytosol] => 1-OH-midazolam [periplasm]

14. 1-OH-midazolam diffusion extracellular to periplasm
   1-OH-midazolam [extracellular space] <=> 1-OH-midazolam [periplasm]

15. 2-Dehydro-3-deoxy-D-gluconate diffusion extracellular to periplasm
   2-Dehydro-3-deoxy-D-gluconate [extracellular space] <=> 2-Dehydro-3-deoxy-D-gluconate [periplasm]

16. 2-dehydro-3-deoxy-D-gluconate transport via proton symport, reversible, periplasmatic
   2-Dehydro-3-deoxy-D-gluconate [periplasm] + H+ [periplasm] <=> 2-Dehydro-3-deoxy-D-gluconate [cytosol] + H+ [cytosol]

17. 2-Demethylmenaquinone 8 diffusion extracellular to periplasm
   2-Demethylmenaquinone 8 [extracellular space] <=> 2-Demethylmenaquinone 8 [periplasm]

18. 2-Demethylmenaquinone 8 uptake via ABC transporter, periplasmatic
   2-Demethylmenaquinone 8 [periplasm] + ATP [cytosol] + H2O [cytosol] => 2-Demethylmenaquinone 8 [cytosol] + ADP [cytosol] + H+ [cytosol] + phosphate [cytosol]

19. 2-hydroxy-atorvastatin-acyl-glucuronide diffusion extracellular to periplasm
   2-hydroxy-atorvastatin-acyl-glucuronide [extracellular space] <=> 2-hydroxy-atorvastatin-acyl-glucuronide [periplasm]

20. Glucuronate transport in via proton symport 2-hydroxy-atorvastatin-acyl-glucuronide, periplasmatic
   2-hydroxy-atorvastatin-acyl-glucuronide [periplasm] + H+ [periplasm] => 2-hydroxy-atorvastatin-acyl-glucuronide [cytosol] + H+ [cytosol]

21. beta-glucuronidase reaction product export 2-hydroxy-atorvastatin-acid / ortho-hydroxy-atorvastatin acid, periplasmatic
   2-hydroxy-atorvastatin-acid / ortho-hydroxy-atorvastatin acid [cytosol] => 2-hydroxy-atorvastatin-acid / ortho-hydroxy-atorvastatin acid [periplasm]

22. 2-hydroxy-atorvastatin-acid / ortho-hydroxy-atorvastatin acid diffusion extracellular to periplasm
   2-hydroxy-atorvastatin-acid / ortho-hydroxy-atorvastatin acid [extracellular space] <=> 2-hydroxy-atorvastatin-acid / ortho-hydroxy-atorvastatin acid [periplasm]

23. 2-hydroxy-atorvastatin-lactone-glucuronide diffusion extracellular to periplasm
   2-hydroxy-atorvastatin-lactone-glucuronide [extracellular space] <=> 2-hydroxy-atorvastatin-lactone-glucuronide [periplasm]

24. Glucuronate transport in via proton symport 2-hydroxy-atorvastatin-lactone-glucuronide, periplasmatic
   2-hydroxy-atorvastatin-lactone-glucuronide [periplasm] + H+ [periplasm] => 2-hydroxy-atorvastatin-lactone-glucuronide [cytosol] + H+ [cytosol]

25. beta-glucuronidase reaction product export 2-hydroxy-atorvastatin-lactone / ortho-hydroxy-atorvastatin lactone, periplasmatic
   2-hydroxy-atorvastatin-lactone / ortho-hydroxy-atorvastatin lactone [cytosol] => 2-hydroxy-atorvastatin-lactone / ortho-hydroxy-atorvastatin lactone [periplasm]

26. 2-hydroxy-atorvastatin-lactone / ortho-hydroxy-atorvastatin lactone diffusion extracellular to periplasm
   2-hydroxy-atorvastatin-lactone / ortho-hydroxy-atorvastatin lactone [extracellular space] <=> 2-hydroxy-atorvastatin-lactone / ortho-hydroxy-atorvastatin lactone [periplasm]

27. 2-hydroxy S-ibuprofen-glucuronide diffusion extracellular to periplasm
   2-hydroxy S-ibuprofen-glucuronide [extracellular space] <=> 2-hydroxy S-ibuprofen-glucuronide [periplasm]

28. Glucuronate transport in via proton symport (in),2-hydroxy S-ibuprofen-glucuronide, periplasmatic
   2-hydroxy S-ibuprofen-glucuronide [periplasm] + H+ [periplasm] => 2-hydroxy S-ibuprofen-glucuronide [cytosol] + H+ [cytosol]

29. beta-glucuronidase reaction product export,2-hydroxy-S-ibuprofen, periplasmatic
   2-hydroxy-S-ibuprofen [cytosol] => 2-hydroxy-S-ibuprofen [periplasm]

30. 2-hydroxy-S-ibuprofen diffusion extracellular to periplasm
   2-hydroxy-S-ibuprofen [extracellular space] <=> 2-hydroxy-S-ibuprofen [periplasm]

31. 2-Hydroxyphenylacetate diffusion extracellular to periplasm
   2-Hydroxyphenylacetate [extracellular space] <=> 2-Hydroxyphenylacetate [periplasm]

32. 2-Hydroxyphenylacetate transport in via proton symport reversible, periplasmatic
   2-Hydroxyphenylacetate [periplasm] + H+ [periplasm] <=> 2-Hydroxyphenylacetate [cytosol] + H+ [cytosol]

33. 2-Oxobutanoate diffusion extracellular to periplasm
   2-Oxobutanoate [extracellular space] <=> 2-Oxobutanoate [periplasm]

34. 2-Oxobutanoate transport via proton symport, reversible, periplasmatic
   2-Oxobutanoate [periplasm] + H+ [periplasm] <=> 2-Oxobutanoate [cytosol] + H+ [cytosol]

35. 2-Hydroxy Carbamazepine Glucuronide diffusion extracellular to periplasm
   2-Hydroxy Carbamazepine Glucuronide [extracellular space] <=> 2-Hydroxy Carbamazepine Glucuronide [periplasm]

36. Glucuronate transport in via proton symport 2-Hydroxy Carbamazepine Glucuronide, periplasmatic
   2-Hydroxy Carbamazepine Glucuronide [periplasm] + H+ [periplasm] => 2-Hydroxy Carbamazepine Glucuronide [cytosol] + H+ [cytosol]

37. beta-glucuronidase reaction product export 2-Hydroxycarbamazepine, periplasmatic
   2-Hydroxycarbamazepine [cytosol] => 2-Hydroxycarbamazepine [periplasm]

38. 2-Hydroxycarbamazepine diffusion extracellular to periplasm
   2-Hydroxycarbamazepine [extracellular space] <=> 2-Hydroxycarbamazepine [periplasm]

39. 2-Hydroxymetronidazole Glucuronide diffusion extracellular to periplasm
   2-Hydroxymetronidazole Glucuronide [extracellular space] <=> 2-Hydroxymetronidazole Glucuronide [periplasm]

40. Glucuronate transport in via proton symport 2-Hydroxymetronidazole Glucuronide, periplasmatic
   2-Hydroxymetronidazole Glucuronide [periplasm] + H+ [periplasm] => 2-Hydroxymetronidazole Glucuronide [cytosol] + H+ [cytosol]

41. beta-glucuronidase reaction product export 2-Hydroxymetronidazole, periplasmatic
   2-Hydroxymetronidazole [cytosol] => 2-Hydroxymetronidazole [periplasm]

42. 2-Hydroxymetronidazole diffusion extracellular to periplasm
   2-Hydroxymetronidazole [extracellular space] <=> 2-Hydroxymetronidazole [periplasm]

43. (3,4-dihydroxyphenyl)acetate diffusion extracellular to periplasm
   (3,4-dihydroxyphenyl)acetate [extracellular space] <=> (3,4-dihydroxyphenyl)acetate [periplasm]

44. (3,4-dihydroxyphenyl)acetate transport in via proton symport reversible, periplasmatic
   (3,4-dihydroxyphenyl)acetate [periplasm] + H+ [periplasm] <=> (3,4-dihydroxyphenyl)acetate [cytosol] + H+ [cytosol]

45. 3-hydroxy S-ibuprofen-glucuronide diffusion extracellular to periplasm
   3-hydroxy S-ibuprofen-glucuronide [extracellular space] <=> 3-hydroxy S-ibuprofen-glucuronide [periplasm]

46. Glucuronate transport in via proton symport (in),3-hydroxy S-ibuprofen-glucuronide, periplasmatic
   3-hydroxy S-ibuprofen-glucuronide [periplasm] + H+ [periplasm] => 3-hydroxy S-ibuprofen-glucuronide [cytosol] + H+ [cytosol]

47. beta-glucuronidase reaction product export,3-hydroxy S-ibuprofen, periplasmatic
   3-hydroxy S-ibuprofen [cytosol] => 3-hydroxy S-ibuprofen [periplasm]

48. 3-hydroxy S-ibuprofen diffusion extracellular to periplasm
   3-hydroxy S-ibuprofen [extracellular space] <=> 3-hydroxy S-ibuprofen [periplasm]

49. 3-Hydroxyphenylacetate diffusion extracellular to periplasm
   3-Hydroxyphenylacetate [extracellular space] <=> 3-Hydroxyphenylacetate [periplasm]

50. 3-Hydroxyphenylacetate transport in via proton symport reversible, periplasmatic
   3-Hydroxyphenylacetate [periplasm] + H+ [periplasm] <=> 3-Hydroxyphenylacetate [cytosol] + H+ [cytosol]

51. beta-glucuronidase reaction product export 3-methoxy-acetaminophen, periplasmatic
   3-methoxy-acetaminophen [cytosol] => 3-methoxy-acetaminophen [periplasm]

52. 3-methoxy-acetaminophen diffusion extracellular to periplasm
   3-methoxy-acetaminophen [extracellular space] <=> 3-methoxy-acetaminophen [periplasm]

53. 3-Hydroxy Carbamazepine Glucuronide diffusion extracellular to periplasm
   3-Hydroxy Carbamazepine Glucuronide [extracellular space] <=> 3-Hydroxy Carbamazepine Glucuronide [periplasm]

54. Glucuronate transport in via proton symport 3-Hydroxy Carbamazepine Glucuronide, periplasmatic
   3-Hydroxy Carbamazepine Glucuronide [periplasm] + H+ [periplasm] => 3-Hydroxy Carbamazepine Glucuronide [cytosol] + H+ [cytosol]

55. beta-glucuronidase reaction product export 3-Hydroxycarbamazepine, periplasmatic
   3-Hydroxycarbamazepine [cytosol] => 3-Hydroxycarbamazepine [periplasm]

56. 3-Hydroxycarbamazepine diffusion extracellular to periplasm
   3-Hydroxycarbamazepine [extracellular space] <=> 3-Hydroxycarbamazepine [periplasm]

57. 3-Hydroxydesloratadine Glucuronide diffusion extracellular to periplasm
   3-Hydroxydesloratadine Glucuronide [extracellular space] <=> 3-Hydroxydesloratadine Glucuronide [periplasm]

58. Glucuronate transport in via proton symport 3-Hydroxydesloratadine Glucuronide, periplasmatic
   3-Hydroxydesloratadine Glucuronide [periplasm] + H+ [periplasm] => 3-Hydroxydesloratadine Glucuronide [cytosol] + H+ [cytosol]

59. beta-glucuronidase reaction product export 3-Hydroxydesloratadine, periplasmatic
   3-Hydroxydesloratadine [cytosol] => 3-Hydroxydesloratadine [periplasm]

60. 3-Hydroxydesloratadine diffusion extracellular to periplasm
   3-Hydroxydesloratadine [extracellular space] <=> 3-Hydroxydesloratadine [periplasm]

61. 3-Hydroxy N-Desethylamiodarone Glucuronide (3-Hydroxy_MDEA_Glc) (M15) diffusion extracellular to periplasm
   3-Hydroxy N-Desethylamiodarone Glucuronide (3-Hydroxy_MDEA_Glc) (M15) [extracellular space] <=> 3-Hydroxy N-Desethylamiodarone Glucuronide (3-Hydroxy_MDEA_Glc) (M15) [periplasm]

62. Glucuronate transport in via proton symport 3-Hydroxy N-Desethylamiodarone Glucuronide (3-Hydroxy_MDEA_Glc) (M15), periplasmatic
   3-Hydroxy N-Desethylamiodarone Glucuronide (3-Hydroxy_MDEA_Glc) (M15) [periplasm] + H+ [periplasm] => 3-Hydroxy N-Desethylamiodarone Glucuronide (3-Hydroxy_MDEA_Glc) (M15) [cytosol] + H+ [cytosol]

63. beta-glucuronidase reaction product export 3-Hydroxy N-Desethylamiodarone (3-Hydroxy_MDEA) (M8), periplasmatic
   3-Hydroxy N-Desethylamiodarone (3-Hydroxy_MDEA) (M8) [cytosol] => 3-Hydroxy N-Desethylamiodarone (3-Hydroxy_MDEA) (M8) [periplasm]

64. 3-Hydroxy N-Desethylamiodarone (3-Hydroxy_MDEA) (M8) diffusion extracellular to periplasm
   3-Hydroxy N-Desethylamiodarone (3-Hydroxy_MDEA) (M8) [extracellular space] <=> 3-Hydroxy N-Desethylamiodarone (3-Hydroxy_MDEA) (M8) [periplasm]

65. 3-Hydroxymorphinan O-Glucuronide diffusion extracellular to periplasm
   3-Hydroxymorphinan O-Glucuronide [extracellular space] <=> 3-Hydroxymorphinan O-Glucuronide [periplasm]

66. Glucuronate transport in via proton symport 3-Hydroxymorphinan O-Glucuronide, periplasmatic
   3-Hydroxymorphinan O-Glucuronide [periplasm] + H+ [periplasm] => 3-Hydroxymorphinan O-Glucuronide [cytosol] + H+ [cytosol]

67. beta-glucuronidase reaction product export 3-Hydroxymorphinan, periplasmatic
   3-Hydroxymorphinan [cytosol] => 3-Hydroxymorphinan [periplasm]

68. 3-Hydroxymorphinan diffusion extracellular to periplasm
   3-Hydroxymorphinan [extracellular space] <=> 3-Hydroxymorphinan [periplasm]

69. 4-Aminobutanoate diffusion extracellular to periplasm
   4-Aminobutanoate [extracellular space] <=> 4-Aminobutanoate [periplasm]

70. 4-aminobutyrate reversible transport in via proton symport, irreversible, periplasmatic
   4-Aminobutanoate [periplasm] + H+ [periplasm] => 4-Aminobutanoate [cytosol] + H+ [cytosol]

71. 4-aminobutyrate/glutamate antiport, periplasmatic
   4-Aminobutanoate [cytosol] + L-glutamate [periplasm] <=> 4-Aminobutanoate [periplasm] + L-glutamate [cytosol]

72. 4-Aminobenzoate diffusion extracellular to periplasm
   4-Aminobenzoate [extracellular space] <=> 4-Aminobenzoate [periplasm]

73. 4-aminobenzoic acid transport via proton symport, periplasmatic
   4-Aminobenzoate [periplasm] + H+ [periplasm] => 4-Aminobenzoate [cytosol] + H+ [cytosol]

74. 4-Dehydroxytempol 1-O-Glucuronide diffusion extracellular to periplasm
   4-Dehydroxytempol 1-O-Glucuronide [extracellular space] <=> 4-Dehydroxytempol 1-O-Glucuronide [periplasm]

75. Glucuronate transport in via proton symport 4-Dehydroxytempol 1-O-Glucuronide, periplasmatic
   4-Dehydroxytempol 1-O-Glucuronide [periplasm] + H+ [periplasm] => 4-Dehydroxytempol 1-O-Glucuronide [cytosol] + H+ [cytosol]

76. beta-glucuronidase reaction product export 4-Dehydroxytempol, periplasmatic
   4-Dehydroxytempol [cytosol] => 4-Dehydroxytempol [periplasm]

77. 4-Dehydroxytempol diffusion extracellular to periplasm
   4-Dehydroxytempol [extracellular space] <=> 4-Dehydroxytempol [periplasm]

78. 4-OH-midazolam-glucuronide diffusion extracellular to periplasm
   4-OH-midazolam-glucuronide [extracellular space] <=> 4-OH-midazolam-glucuronide [periplasm]

79. Glucuronate transport in via proton symport 4-OH-midazolam-glucuronide, periplasmatic
   4-OH-midazolam-glucuronide [periplasm] + H+ [periplasm] => 4-OH-midazolam-glucuronide [cytosol] + H+ [cytosol]

80. beta-glucuronidase reaction product export 4-OH-midazolam, periplasmatic
   4-OH-midazolam [cytosol] => 4-OH-midazolam [periplasm]

81. 4-OH-midazolam diffusion extracellular to periplasm
   4-OH-midazolam [extracellular space] <=> 4-OH-midazolam [periplasm]

82. 4-Hydroxydiclofenac Glucuronide diffusion extracellular to periplasm
   4-Hydroxydiclofenac Glucuronide [extracellular space] <=> 4-Hydroxydiclofenac Glucuronide [periplasm]

83. Glucuronate transport in via proton symport 4-Hydroxydiclofenac Glucuronide, periplasmatic
   4-Hydroxydiclofenac Glucuronide [periplasm] + H+ [periplasm] => 4-Hydroxydiclofenac Glucuronide [cytosol] + H+ [cytosol]

84. beta-glucuronidase reaction product export 4-Hydroxydiclofenac, periplasmatic
   4-Hydroxydiclofenac [cytosol] => 4-Hydroxydiclofenac [periplasm]

85. 4-Hydroxydiclofenac diffusion extracellular to periplasm
   4-Hydroxydiclofenac [extracellular space] <=> 4-Hydroxydiclofenac [periplasm]

86. 4-Hydroxybenzyl Ketoprofen Glucuronide diffusion extracellular to periplasm
   4-Hydroxybenzyl Ketoprofen Glucuronide [extracellular space] <=> 4-Hydroxybenzyl Ketoprofen Glucuronide [periplasm]

87. Glucuronate transport in via proton symport 4-Hydroxybenzyl Ketoprofen Glucuronide, periplasmatic
   4-Hydroxybenzyl Ketoprofen Glucuronide [periplasm] + H+ [periplasm] => 4-Hydroxybenzyl Ketoprofen Glucuronide [cytosol] + H+ [cytosol]

88. beta-glucuronidase reaction product export 4-Hydroxybenzyl Ketoprofen, periplasmatic
   4-Hydroxybenzyl Ketoprofen [cytosol] => 4-Hydroxybenzyl Ketoprofen [periplasm]

89. 4-Hydroxybenzyl Ketoprofen diffusion extracellular to periplasm
   4-Hydroxybenzyl Ketoprofen [extracellular space] <=> 4-Hydroxybenzyl Ketoprofen [periplasm]

90. 4-Hydroxy Levamisole Glucuronide diffusion extracellular to periplasm
   4-Hydroxy Levamisole Glucuronide [extracellular space] <=> 4-Hydroxy Levamisole Glucuronide [periplasm]

91. Glucuronate transport in via proton symport 4-Hydroxy Levamisole Glucuronide, periplasmatic
   4-Hydroxy Levamisole Glucuronide [periplasm] + H+ [periplasm] => 4-Hydroxy Levamisole Glucuronide [cytosol] + H+ [cytosol]

92. beta-glucuronidase reaction product export 4-Hydroxy Levamisole (M1), periplasmatic
   4-Hydroxy Levamisole (M1) [cytosol] => 4-Hydroxy Levamisole (M1) [periplasm]

93. 4-Hydroxy Levamisole (M1) diffusion extracellular to periplasm
   4-Hydroxy Levamisole (M1) [extracellular space] <=> 4-Hydroxy Levamisole (M1) [periplasm]

94. 4-Hydroxymethamphetamine Glucuronide diffusion extracellular to periplasm
   4-Hydroxymethamphetamine Glucuronide [extracellular space] <=> 4-Hydroxymethamphetamine Glucuronide [periplasm]

95. Glucuronate transport in via proton symport 4-Hydroxymethamphetamine Glucuronide, periplasmatic
   4-Hydroxymethamphetamine Glucuronide [periplasm] + H+ [periplasm] => 4-Hydroxymethamphetamine Glucuronide [cytosol] + H+ [cytosol]

96. beta-glucuronidase reaction product export 4-Hydroxymethamphetamine, periplasmatic
   4-Hydroxymethamphetamine [cytosol] => 4-Hydroxymethamphetamine [periplasm]

97. 4-Hydroxymethamphetamine diffusion extracellular to periplasm
   4-Hydroxymethamphetamine [extracellular space] <=> 4-Hydroxymethamphetamine [periplasm]

98. 4-Hydroxypropranolol Glucuronide diffusion extracellular to periplasm
   4-Hydroxypropranolol Glucuronide [extracellular space] <=> 4-Hydroxypropranolol Glucuronide [periplasm]

99. Glucuronate transport in via proton symport 4-Hydroxypropranolol Glucuronide, periplasmatic
   4-Hydroxypropranolol Glucuronide [periplasm] + H+ [periplasm] => 4-Hydroxypropranolol Glucuronide [cytosol] + H+ [cytosol]

100. beta-glucuronidase reaction product export 4-Hydroxypropanolol, periplasmatic
   4-Hydroxypropanolol [cytosol] => 4-Hydroxypropanolol [periplasm]

101. 4-Hydroxypropanolol diffusion extracellular to periplasm
   4-Hydroxypropanolol [extracellular space] <=> 4-Hydroxypropanolol [periplasm]

102. 4-Hydroxy Triazolam Glucuronide diffusion extracellular to periplasm
   4-Hydroxy Triazolam Glucuronide [extracellular space] <=> 4-Hydroxy Triazolam Glucuronide [periplasm]

103. Glucuronate transport in via proton symport 4-Hydroxy Triazolam Glucuronide, periplasmatic
   4-Hydroxy Triazolam Glucuronide [periplasm] + H+ [periplasm] => 4-Hydroxy Triazolam Glucuronide [cytosol] + H+ [cytosol]

104. beta-glucuronidase reaction product export 4-Hydroxytriazolam, periplasmatic
   4-Hydroxytriazolam [cytosol] => 4-Hydroxytriazolam [periplasm]

105. 4-Hydroxytriazolam diffusion extracellular to periplasm
   4-Hydroxytriazolam [extracellular space] <=> 4-Hydroxytriazolam [periplasm]

106. 4-Hydroxyvoriconazole Glucuronide diffusion extracellular to periplasm
   4-Hydroxyvoriconazole Glucuronide [extracellular space] <=> 4-Hydroxyvoriconazole Glucuronide [periplasm]

107. Glucuronate transport in via proton symport 4-Hydroxyvoriconazole Glucuronide, periplasmatic
   4-Hydroxyvoriconazole Glucuronide [periplasm] + H+ [periplasm] => 4-Hydroxyvoriconazole Glucuronide [cytosol] + H+ [cytosol]

108. beta-glucuronidase reaction product export 4-Hydroxyvoriconazole, periplasmatic
   4-Hydroxyvoriconazole [cytosol] => 4-Hydroxyvoriconazole [periplasm]

109. 4-Hydroxyvoriconazole diffusion extracellular to periplasm
   4-Hydroxyvoriconazole [extracellular space] <=> 4-Hydroxyvoriconazole [periplasm]

110. 5-aminosalicylic acid (Mesalamine) diffusion extracellular to periplasm
   5-Aminosalicylic Acid (Mesalamine) [extracellular space] <=> 5-Aminosalicylic Acid (Mesalamine) [periplasm]

111. 5-aminosalicylic acid permease, periplasmatic
   5-Aminosalicylic Acid (Mesalamine) [periplasm] <=> 5-Aminosalicylic Acid (Mesalamine) [cytosol]

112. 5-Fluorouracil diffusion extracellular to periplasm
   5-Fluorouracil [extracellular space] <=> 5-Fluorouracil [periplasm]

113. 5-Fluorouracil transport via Faciliated Diffusion, periplasmatic
   5-Fluorouracil [periplasm] <=> 5-Fluorouracil [cytosol]

114. 5-Methyltetrahydrofolate diffusion extracellular to periplasm
   5-Methyltetrahydrofolate [extracellular space] <=> 5-Methyltetrahydrofolate [periplasm]

115. 5-hydroxy-fluvastatin-glucuronide diffusion extracellular to periplasm
   5-hydroxy-fluvastatin-glucuronide [extracellular space] <=> 5-hydroxy-fluvastatin-glucuronide [periplasm]

116. Glucuronate transport in via proton symport 5-hydroxy-fluvastatin-glucuronide, periplasmatic
   5-hydroxy-fluvastatin-glucuronide [periplasm] + H+ [periplasm] => 5-hydroxy-fluvastatin-glucuronide [cytosol] + H+ [cytosol]

117. beta-glucuronidase reaction product export 5-hydroxy-fluvastatin, periplasmatic
   5-hydroxy-fluvastatin [cytosol] => 5-hydroxy-fluvastatin [periplasm]

118. 5-hydroxy-fluvastatin diffusion extracellular to periplasm
   5-hydroxy-fluvastatin [extracellular space] <=> 5-hydroxy-fluvastatin [periplasm]

119. 5-Hydroxy-Sulfapyridine-O-Glucuronide diffusion extracellular to periplasm
   5-Hydroxy-Sulfapyridine-O-Glucuronide [extracellular space] <=> 5-Hydroxy-Sulfapyridine-O-Glucuronide [periplasm]

120. Glucuronate transport in via proton symport 5-Hydroxy-Sulfapyridine-O-Glucuronide, periplasmatic
   5-Hydroxy-Sulfapyridine-O-Glucuronide [periplasm] + H+ [periplasm] => 5-Hydroxy-Sulfapyridine-O-Glucuronide [cytosol] + H+ [cytosol]

121. beta-glucuronidase reaction product export 5-Hydroxy-Sulfapyridine, periplasmatic
   5-Hydroxy-Sulfapyridine [cytosol] => 5-Hydroxy-Sulfapyridine [periplasm]

122. 5-Hydroxy-Sulfapyridine diffusion extracellular to periplasm
   5-Hydroxy-Sulfapyridine [extracellular space] <=> 5-Hydroxy-Sulfapyridine [periplasm]

123. 6-beta-OH-gliclazide-glucuronide diffusion extracellular to periplasm
   6-beta-OH-gliclazide-glucuronide [extracellular space] <=> 6-beta-OH-gliclazide-glucuronide [periplasm]

124. Glucuronate transport in via proton symport 6-beta-OH-gliclazide-glucuronide, periplasmatic
   6-beta-OH-gliclazide-glucuronide [periplasm] + H+ [periplasm] => 6-beta-OH-gliclazide-glucuronide [cytosol] + H+ [cytosol]

125. beta-glucuronidase reaction product export 6-beta-OH-gliclazide, periplasmatic
   6-beta-OH-gliclazide [cytosol] => 6-beta-OH-gliclazide [periplasm]

126. 6-beta-OH-gliclazide diffusion extracellular to periplasm
   6-beta-OH-gliclazide [extracellular space] <=> 6-beta-OH-gliclazide [periplasm]

127. 6-hydroxy-fluvastatin-glucuronide diffusion extracellular to periplasm
   6-hydroxy-fluvastatin-glucuronide [extracellular space] <=> 6-hydroxy-fluvastatin-glucuronide [periplasm]

128. Glucuronate transport in via proton symport 6-hydroxy-fluvastatin-glucuronide, periplasmatic
   6-hydroxy-fluvastatin-glucuronide [periplasm] + H+ [periplasm] => 6-hydroxy-fluvastatin-glucuronide [cytosol] + H+ [cytosol]

129. beta-glucuronidase reaction product export 6-hydroxy-fluvastatin, periplasmatic
   6-hydroxy-fluvastatin [cytosol] => 6-hydroxy-fluvastatin [periplasm]

130. 6-hydroxy-fluvastatin diffusion extracellular to periplasm
   6-hydroxy-fluvastatin [extracellular space] <=> 6-hydroxy-fluvastatin [periplasm]

131. 7-Aminoclonazepam diffusion extracellular to periplasm
   7-Aminoclonazepam [extracellular space] <=> 7-Aminoclonazepam [periplasm]

132. 7-beta-OH-gliclazide-glucuronide diffusion extracellular to periplasm
   7-beta-OH-gliclazide-glucuronide [extracellular space] <=> 7-beta-OH-gliclazide-glucuronide [periplasm]

133. Glucuronate transport in via proton symport (in),7-beta-OH-gliclazide-glucuronide, periplasmatic
   7-beta-OH-gliclazide-glucuronide [periplasm] + H+ [periplasm] => 7-beta-OH-gliclazide-glucuronide [cytosol] + H+ [cytosol]

134. beta-glucuronidase reaction product export,7-beta-OH-gliclazide, periplasmatic
   7-beta-OH-gliclazide [cytosol] => 7-beta-OH-gliclazide [periplasm]

135. 7-beta-OH-gliclazide diffusion extracellular to periplasm
   7-beta-OH-gliclazide [extracellular space] <=> 7-beta-OH-gliclazide [periplasm]

136. 7-Dehydrochenodeoxycholate diffusion extracellular to periplasm
   7-Dehydrochenodeoxycholate [extracellular space] <=> 7-Dehydrochenodeoxycholate [periplasm]

137. 3alpha,12alpha-Dihydroxy-7-oxo-5beta-cholanate diffusion extracellular to periplasm
   3alpha,12alpha-Dihydroxy-7-oxo-5beta-cholanate [extracellular space] <=> 3alpha,12alpha-Dihydroxy-7-oxo-5beta-cholanate [periplasm]

138. Bile acid transport, 7-Dehydrocholate, periplasmatic
   3alpha,12alpha-Dihydroxy-7-oxo-5beta-cholanate [periplasm] + H+ [periplasm] <=> 3alpha,12alpha-Dihydroxy-7-oxo-5beta-cholanate [cytosol] + H+ [cytosol]

139. 7-hydroxy-Efavirenz Glucuronide diffusion extracellular to periplasm
   7-hydroxy-Efavirenz Glucuronide [extracellular space] <=> 7-hydroxy-Efavirenz Glucuronide [periplasm]

140. Glucuronate transport in via proton symport 7-hydroxy-Efavirenz Glucuronide, periplasmatic
   7-hydroxy-Efavirenz Glucuronide [periplasm] + H+ [periplasm] => 7-hydroxy-Efavirenz Glucuronide [cytosol] + H+ [cytosol]

141. beta-glucuronidase reaction product export 7-hydroxy-Efavirenz, periplasmatic
   7-hydroxy-Efavirenz [cytosol] => 7-hydroxy-Efavirenz [periplasm]

142. 7-hydroxy-Efavirenz diffusion extracellular to periplasm
   7-hydroxy-Efavirenz [extracellular space] <=> 7-hydroxy-Efavirenz [periplasm]

143. 8,14-Dihydroxyefavirenz Glucuronide diffusion extracellular to periplasm
   8,14-Dihydroxyefavirenz Glucuronide [extracellular space] <=> 8,14-Dihydroxyefavirenz Glucuronide [periplasm]

144. Glucuronate transport in via proton symport 8 14-Dihydroxyefavirenz Glucuronide, periplasmatic
   8,14-Dihydroxyefavirenz Glucuronide [periplasm] + H+ [periplasm] => 8,14-Dihydroxyefavirenz Glucuronide [cytosol] + H+ [cytosol]

145. beta-glucuronidase reaction product export 8 14-Dihydroxyefavirenz, periplasmatic
   8,14-Dihydroxyefavirenz [cytosol] => 8,14-Dihydroxyefavirenz [periplasm]

146. 8,14-Dihydroxyefavirenz diffusion extracellular to periplasm
   8,14-Dihydroxyefavirenz [extracellular space] <=> 8,14-Dihydroxyefavirenz [periplasm]

147. 8-hydroxy-Efavirenz Glucuronide diffusion extracellular to periplasm
   8-hydroxy-Efavirenz Glucuronide [extracellular space] <=> 8-hydroxy-Efavirenz Glucuronide [periplasm]

148. Glucuronate transport in via proton symport 8-hydroxy-Efavirenz Glucuronide, periplasmatic
   8-hydroxy-Efavirenz Glucuronide [periplasm] + H+ [periplasm] => 8-hydroxy-Efavirenz Glucuronide [cytosol] + H+ [cytosol]

149. beta-glucuronidase reaction product export 8-hydroxy-Efavirenz, periplasmatic
   8-hydroxy-Efavirenz [cytosol] => 8-hydroxy-Efavirenz [periplasm]

150. 8-hydroxy-Efavirenz diffusion extracellular to periplasm
   8-hydroxy-Efavirenz [extracellular space] <=> 8-hydroxy-Efavirenz [periplasm]

151. N-Acetyl-5-Aminosalicylic Acid permease, periplasmatic
   N-Acetyl-5-Aminosalicylic Acid [cytosol] <=> N-Acetyl-5-Aminosalicylic Acid [periplasm]

152. N-Acetyl-5-Aminosalicylic Acid diffusion extracellular to periplasm
   N-Acetyl-5-Aminosalicylic Acid [extracellular space] <=> N-Acetyl-5-Aminosalicylic Acid [periplasm]

153. acetoacetate diffusion extracellular to periplasm
   Acetoacetate [extracellular space] <=> Acetoacetate [periplasm]

154. Acetoacetate Transport via Proton Symport, periplasmatic
   Acetoacetate [periplasm] + H+ [periplasm] <=> Acetoacetate [cytosol] + H+ [cytosol]

155. acetaldehyde diffusion extracellular to periplasm
   Acetaldehyde [extracellular space] <=> Acetaldehyde [periplasm]

156. Acetaldehyde Reversible Transport, periplasmatic
   Acetaldehyde [periplasm] <=> Acetaldehyde [cytosol]

157. N-acetyl-D-glucosamine diffusion extracellular to periplasm
   N-acetyl-D-glucosamine [extracellular space] <=> N-acetyl-D-glucosamine [periplasm]

158. N-Acetyl-D-glucosamine transport via PEP:Pyr PTS, periplasmatic
   N-acetyl-D-glucosamine [periplasm] + Phosphoenolpyruvate [cytosol] => N-acetyl-D-glucosamine 6-phosphate(2-) [cytosol] + Pyruvate [cytosol]

159. N-Acetylisoniazid permease, periplasmatic
   N-Acetylisoniazid [cytosol] <=> N-Acetylisoniazid [periplasm]

160. N-Acetylisoniazid diffusion extracellular to periplasm
   N-Acetylisoniazid [extracellular space] <=> N-Acetylisoniazid [periplasm]

161. Acetaminophen glucuronide diffusion extracellular to periplasm
   Acetaminophen glucuronide [extracellular space] <=> Acetaminophen glucuronide [periplasm]

162. Glucuronate transport in via proton symport Acetaminophen glucuronide, periplasmatic
   Acetaminophen glucuronide [periplasm] + H+ [periplasm] => Acetaminophen glucuronide [cytosol] + H+ [cytosol]

163. Acetaminophen Glucuronide diffusion extracellular to periplasm
   Acetaminophen Glucuronide [extracellular space] <=> Acetaminophen Glucuronide [periplasm]

164. Glucuronate transport in via proton symport Acetaminophen Glucuronide, periplasmatic
   Acetaminophen Glucuronide [periplasm] + H+ [periplasm] => Acetaminophen Glucuronide [cytosol] + H+ [cytosol]

165. beta-glucuronidase reaction product export Acetaminophen, periplasmatic
   acetaminophen/ paracetamol [cytosol] => acetaminophen/ paracetamol [periplasm]

166. acetaminophen/ paracetamol diffusion extracellular to periplasm
   acetaminophen/ paracetamol [extracellular space] <=> acetaminophen/ paracetamol [periplasm]

167. Acetyl 4-Aminobenzoylglycine Glucuronide diffusion extracellular to periplasm
   Acetyl 4-Aminobenzoylglycine Glucuronide [extracellular space] <=> Acetyl 4-Aminobenzoylglycine Glucuronide [periplasm]

168. Glucuronate transport in via proton symport Acetyl 4-Aminobenzoylglycine Glucuronide, periplasmatic
   Acetyl 4-Aminobenzoylglycine Glucuronide [periplasm] + H+ [periplasm] => Acetyl 4-Aminobenzoylglycine Glucuronide [cytosol] + H+ [cytosol]

169. beta-glucuronidase reaction product export Acetyl 4-Aminobenzoylglycine, periplasmatic
   Acetyl 4-Aminobenzoylglycine [cytosol] => Acetyl 4-Aminobenzoylglycine [periplasm]

170. Acetyl 4-Aminobenzoylglycine diffusion extracellular to periplasm
   Acetyl 4-Aminobenzoylglycine [extracellular space] <=> Acetyl 4-Aminobenzoylglycine [periplasm]

171. acetate diffusion extracellular to periplasm
   Acetate [extracellular space] <=> Acetate [periplasm]

172. acetate transporter, periplasmatic
   Acetate [periplasm] <=> Acetate [cytosol]

173. Adenosine diffusion extracellular to periplasm
   Adenosine [extracellular space] <=> Adenosine [periplasm]

174. Adenosine Transport Cnt3, periplasmatic
   Adenosine [periplasm] + H+ [periplasm] <=> Adenosine [cytosol] + H+ [cytosol]

175. Adenosylcobalamin diffusion extracellular to periplasm
   Adenosylcobalamin [extracellular space] <=> Adenosylcobalamin [periplasm]

176. Adenosylcobalamin transport via ABC system, periplasmatic
   Adenosylcobalamin [periplasm] + ATP [cytosol] + H2O [cytosol] => Adenosylcobalamin [cytosol] + ADP [cytosol] + H+ [cytosol] + phosphate [cytosol]

177. Release of B12 by SIMPle Diffusion, periplasmatic
   Adenosylcobalamin [cytosol] => Adenosylcobalamin [periplasm]

178. 2-Oxoglutarate diffusion extracellular to periplasm
   2-Oxoglutarate [extracellular space] <=> 2-Oxoglutarate [periplasm]

179. 2-oxoglutarate reversible transport via symport, periplasmatic
   2-Oxoglutarate [periplasm] + H+ [periplasm] <=> 2-Oxoglutarate [cytosol] + H+ [cytosol]

180. L-alanyl-L-aspartate diffusion extracellular to periplasm
   L-alanyl-L-aspartate [extracellular space] <=> L-alanyl-L-aspartate [periplasm]

181. L-alanyl-L-aspartate transport via ABC system, periplasmatic
   L-alanyl-L-aspartate [periplasm] + ATP [cytosol] + H2O [cytosol] => ADP [cytosol] + L-alanyl-L-aspartate [cytosol] + H+ [cytosol] + phosphate [cytosol]

182. L-alanyl-L-glutamine diffusion extracellular to periplasm
   L-alanyl-L-glutamine [extracellular space] <=> L-alanyl-L-glutamine [periplasm]

183. L-alanyl-L-glutamine transport via ABC system, periplasmatic
   L-alanyl-L-glutamine [periplasm] + ATP [cytosol] + H2O [cytosol] => ADP [cytosol] + L-alanyl-L-glutamine [cytosol] + H+ [cytosol] + phosphate [cytosol]

184. L-alanyl-L-glutamate diffusion extracellular to periplasm
   L-alanyl-L-glutamate [extracellular space] <=> L-alanyl-L-glutamate [periplasm]

185. L-alanyl-L-glutamate transport via ABC system, periplasmatic
   L-alanyl-L-glutamate [periplasm] + ATP [cytosol] + H2O [cytosol] => ADP [cytosol] + L-alanyl-L-glutamate [cytosol] + H+ [cytosol] + phosphate [cytosol]

186. L-alanylglycine diffusion extracellular to periplasm
   L-alanylglycine [extracellular space] <=> L-alanylglycine [periplasm]

187. L-alanylglycine transport via ABC system, periplasmatic
   L-alanylglycine [periplasm] + ATP [cytosol] + H2O [cytosol] => ADP [cytosol] + L-alanylglycine [cytosol] + H+ [cytosol] + phosphate [cytosol]

188. L-alanyl-L-histidine diffusion extracellular to periplasm
   L-alanyl-L-histidine [extracellular space] <=> L-alanyl-L-histidine [periplasm]

189. L-alanyl-L-histidine transport via ABC system, periplasmatic
   L-alanyl-L-histidine [periplasm] + ATP [cytosol] + H2O [cytosol] => ADP [cytosol] + L-alanyl-L-histidine [cytosol] + H+ [cytosol] + phosphate [cytosol]

190. L-alanyl-L-leucine diffusion extracellular to periplasm
   L-alanyl-L-leucine [extracellular space] <=> L-alanyl-L-leucine [periplasm]

191. L-alanyl-L-leucine transport via ABC system, periplasmatic
   L-alanyl-L-leucine [periplasm] + ATP [cytosol] + H2O [cytosol] => ADP [cytosol] + L-alanyl-L-leucine [cytosol] + H+ [cytosol] + phosphate [cytosol]

192. L-alanyl-L-threonine diffusion extracellular to periplasm
   L-alanyl-L-threonine [extracellular space] <=> L-alanyl-L-threonine [periplasm]

193. L-alanyl-L-threonine transport via ABC system, periplasmatic
   L-alanyl-L-threonine [periplasm] + ATP [cytosol] + H2O [cytosol] => ADP [cytosol] + L-alanyl-L-threonine [cytosol] + H+ [cytosol] + phosphate [cytosol]

194. D-alanine diffusion extracellular to periplasm
   D-alanine [extracellular space] <=> D-alanine [periplasm]

195. D-Alanine Transport via Proton Symport, periplasmatic
   D-alanine [periplasm] + H+ [periplasm] <=> D-alanine [cytosol] + H+ [cytosol]

196. L-alanine diffusion extracellular to periplasm
   L-alanine [extracellular space] <=> L-alanine [periplasm]

197. Transport of Alanine via Pat4, periplasmatic
   L-alanine [periplasm] <=> L-alanine [cytosol]

198. L-alanine transport in via proton symport, periplasmatic
   L-alanine [periplasm] + H+ [periplasm] => L-alanine [cytosol] + H+ [cytosol]

199. Allantoin diffusion extracellular to periplasm
   Allantoin [extracellular space] <=> Allantoin [periplasm]

200. Allatoin transport in via proton symport, periplasmatic
   Allantoin [periplasm] + H+ [periplasm] <=> Allantoin [cytosol] + H+ [cytosol]

201. 4-Hydroxyalprazolam Glucuronide diffusion extracellular to periplasm
   4-Hydroxyalprazolam Glucuronide [extracellular space] <=> 4-Hydroxyalprazolam Glucuronide [periplasm]

202. Glucuronate transport in via proton symport 4-Hydroxyalprazolam Glucuronide, periplasmatic
   4-Hydroxyalprazolam Glucuronide [periplasm] + H+ [periplasm] => 4-Hydroxyalprazolam Glucuronide [cytosol] + H+ [cytosol]

203. beta-glucuronidase reaction product export 4-Hydroxyalprazolam, periplasmatic
   4-Hydroxyalprazolam [cytosol] => 4-Hydroxyalprazolam [periplasm]

204. 4-Hydroxyalprazolam diffusion extracellular to periplasm
   4-Hydroxyalprazolam [extracellular space] <=> 4-Hydroxyalprazolam [periplasm]

205. Alpha-Hydroxyalprazolam Glucuronide diffusion extracellular to periplasm
   Alpha-Hydroxyalprazolam Glucuronide [extracellular space] <=> Alpha-Hydroxyalprazolam Glucuronide [periplasm]

206. Glucuronate transport in via proton symport Alpha-Hydroxyalprazolam Glucuronide, periplasmatic
   Alpha-Hydroxyalprazolam Glucuronide [periplasm] + H+ [periplasm] => Alpha-Hydroxyalprazolam Glucuronide [cytosol] + H+ [cytosol]

207. beta-glucuronidase reaction product export Alpha-Hydroxyalprazolam, periplasmatic
   Alpha-Hydroxyalprazolam [cytosol] => Alpha-Hydroxyalprazolam [periplasm]

208. Alpha-Hydroxyalprazolam diffusion extracellular to periplasm
   Alpha-Hydroxyalprazolam [extracellular space] <=> Alpha-Hydroxyalprazolam [periplasm]

209. Desmethylalfentanil Glucuronide (AM14 Glucuronide) diffusion extracellular to periplasm
   Desmethylalfentanil Glucuronide (AM14 Glucuronide) [extracellular space] <=> Desmethylalfentanil Glucuronide (AM14 Glucuronide) [periplasm]

210. Glucuronate transport in via proton symport Desmethylalfentanil Glucuronide (AM14 Glucuronide), periplasmatic
   Desmethylalfentanil Glucuronide (AM14 Glucuronide) [periplasm] + H+ [periplasm] => Desmethylalfentanil Glucuronide (AM14 Glucuronide) [cytosol] + H+ [cytosol]

211. beta-glucuronidase reaction product export Desmethylalfentanil (AM14), periplasmatic
   Desmethylalfentanil (AM14) [cytosol] => Desmethylalfentanil (AM14) [periplasm]

212. Desmethylalfentanil (AM14) diffusion extracellular to periplasm
   Desmethylalfentanil (AM14) [extracellular space] <=> Desmethylalfentanil (AM14) [periplasm]

Subsystem: Transport, periplasmatic